AGORA2 Lactobacillus salivarius CECT 5713: Toluene degradation
Organism: Lactobacillus salivarius CECT 5713
4 reactions and 3 genes.
Reactions are grouped by the subsystem they have in other AGORA2 strains.

reaction | equation | compartment | EC | gene rule | PMID
(3S)-3-Hydroxyacyl-CoA:NAD+ oxidoreductase | (Hydroxymethylphenyl)succinyl-CoA + NAD+ <-> Benzoylsuccinyl-CoA + H+ + NADH | cytoplasm | - | HN6_RS00715 | -
Benzyl alcohol dehydrogenase | 3-Methylbenzyl alcohol + NAD+ <-> 3-Methylbenzaldehyde + H+ + NADH | cytoplasm | - | WP_003699301.1 | -
Benzyl alcohol:NAD+ oxidoreductase | Hydroxymethylbenzene|Phenylcarbinol|Phenylmethanol|Benzenemethanol|alpha-Hydroxytoluene|Benzyl alcohol + NAD+ <-> Benzaldehyde + H+ + NADH | cytoplasm | - | WP_003699301.1 | -
4-Carboxymethyl-4-methylbut-2-en-1,4-olide methylmutase | 4-Methylmuconolactone <-> 3-Methylmuconolactone | cytoplasm | - | WP_035149902.1 | -

Genes: HN6_RS00715, WP_003699301.1, WP_035149902.1